Phenylalanine metabolism in Bacillus thuringiensis subsp. konkukian (strain 97-27)
Subsystem of Path2Models BMID000000141862, a genome-scale metabolic model of Bacillus thuringiensis subsp. konkukian (strain 97-27). It holds 23 reactions and 31 genes.
The model assigns no subsystems; reactions are grouped by the KEGG pathway of their KEGG reaction, so a group may be only a fragment of its pathway. Arrows are two-way because the pipeline did not curate directions.

reaction | equation | compartment | EC | gene rule | PMID
Phenylpyruvate:oxygen oxidoreductase (hydroxylating,decarboxylating) | CO(2) + (2-hydroxyphenyl)acetate <=> keto-phenylpyruvate + dioxygen | intracellular | 1.13.11.27 | BT9727_0213 or MetaCyc_GJID_248_MONOMER | -
Phenethylamine:oxygen oxidoreductase (deaminating) | H2O + dioxygen + phenylethylamine <=> NH4(+) + hydrogen peroxide + phenylacetaldehyde | intracellular | 1.4.3.21, 1.4.3.22, 1.4.3.4, 1.4.3.6 | BT9727_1764 or BT9727_1846 or MetaCyc_GJID_1850_MONOMER or MetaCyc_GJID_1932_MONOMER | -
D-phenylalanine:acceptor oxidoreductase (deaminating) | H2O + D-phenylalanine zwitterion + an oxidized electron acceptor <=> NH4(+) + keto-phenylpyruvate + AH2 | intracellular | 1.4.99.1 | BT9727_2489 | -
2-phenylacetamide amidohydrolase | H(+) + H2O + 2-phenylacetamide <=> H(+) + NH4(+) + phenylacetate | intracellular | 3.5.1.4 | BT9727_1761 or BT9727_1887 or BT9727_2377 | -
L-phenylalanine:NAD+ oxidoreductase (deaminating) | H2O + NAD(+) + L-phenylalanine <=> H(+) + NADH(2-) + NH4(+) + keto-phenylpyruvate | intracellular | 1.4.1.20, 1.4.1.9 | BT9727_1400 or BT9727_1426 or BT9727_2696 | -
Phenylacetaldehyde:NAD+ oxidoreductase | H2O + phenylacetaldehyde + NAD(+) <=> 2 H(+) + NADH(2-) + phenylacetate | intracellular | 1.2.1.39, 1.2.1.5 | BT9727_1176 | -
(S)-3-hydroxyacyl-CoA:NAD+ oxidoreductase | H(+) + NADH(2-) + 3-oxoadipyl-CoA(5-) <=> 3-hydroxyadipyl-CoA + NAD(+) | intracellular | 1.1.1.157, 1.1.1.35 | BT9727_5027 | -
acetaldehyde:NAD+ oxidoreductase (CoA-acetylating) | H(+) + NADH(2-) + acetyl-CoA(4-) <=> CoA + acetaldehyde + NAD(+) | intracellular | 1.2.1.10 | BT9727_4104 | -
4-hydroxy-2-oxopentanoate pyruvate-lyase (acetaldehyde-forming) | pyruvate + acetaldehyde <=> 4-hydroxy-2-oxopentanoate | intracellular | 4.1.3.39 | MetaCyc_GJID_4646_MONOMER | -
Phenylethylalcohol:NAD+ oxidoreductase | H(+) + NADH(2-) + phenylacetaldehyde <=> 2-phenylethanol + NAD(+) | intracellular | 1.1.1.1, 1.1.1.90 | MetaCyc_GJID_4177_MONOMER or MetaCyc_GJID_200_MONOMER or MetaCyc_GJID_2133_MONOMER or MetaCyc_GJID_2447_MONOMER or MetaCyc_GJID_2509_MONOMER or MetaCyc_GJID_2959_MONOMER or MetaCyc_GJID_3349_MONOMER | -
Aldehyde:NADP+ oxidoreductase | H2O + phenylacetaldehyde + NADP(+) <=> H(+) + H(+) + phenylacetate + NADPH | intracellular | 1.2.1.39, 1.2.1.5 | BT9727_1176 | -
Phenylacetate:CoA ligase | diphosphate(3-) + AMP + phenylacetyl-CoA(4-) <=> CoA + ATP + phenylacetate | intracellular | 6.2.1.-, 6.2.1.30 | - | -
L-Phenylalanine:oxygen oxidoreductase (deaminating) | H2O + dioxygen + L-phenylalanine <=> NH4(+) + keto-phenylpyruvate + hydrogen peroxide | intracellular | 1.4.3.2 | BT9727_1400 or BT9727_1426 or BT9727_2696 | -
L-Phenylalanine:2-oxoglutarate aminotransferase | 2-oxoglutarate + L-phenylalanine <=> keto-phenylpyruvate + L-glutamate | intracellular | 2.6.1.1, 2.6.1.24, 2.6.1.42, 2.6.1.5, 2.6.1.57, 2.6.1.58, 2.6.1.60, 2.6.1.7, 2.6.1.9 | BT9727_1400 or BT9727_2696 or BT9727_1426 or MetaCyc_GJID_1514_MONOMER or MetaCyc_GJID_2728_MONOMER | -
D-Phenylalanine:2-oxoglutarate aminotransferase | 2-oxoglutarate + D-phenylalanine zwitterion <=> keto-phenylpyruvate + D-glutamate | intracellular | 2.6.1.21 | BT9727_2039 or BT9727_4914 | -
L-phenylalanine:pyruvate aminotransferase | pyruvate + L-phenylalanine <=> keto-phenylpyruvate + L-alanine zwitterion | intracellular | 2.6.1.58 | BT9727_1400 or BT9727_1426 or BT9727_2696 | -
L-Phenylalanine,tetrahydrobiopterin:oxygen oxidoreductase (4-hydroxylating) | 5,6,7,8-tetrahydrobiopterin + dioxygen + L-phenylalanine <=> H2O + D-erythro-7,8-dihydrobiopterin + L-tyrosine zwitterion | intracellular | 1.14.16.1 | BT9727_4091 | -
phenylacetyl-CoA:oxygen oxidoreductase (1,2-epoxidizing) | H2O + 2-(1,2-epoxy-1,2-dihydrophenyl)acetyl-CoA + NADP(+) <=> H(+) + dioxygen + phenylacetyl-CoA(4-) + NADPH | intracellular | 1.14.13.149 | - | -
Succinyl-CoA:acetyl-CoA C-acyltransferase | CoA + 3-oxoadipyl-CoA(5-) <=> acetyl-CoA(4-) + succinyl-CoA(5-) | intracellular | 2.3.1.-, 2.3.1.16, 2.3.1.174 | BT9727_4718 | -
2-oxepin-2(3H)-ylideneacetyl-CoA hydrolyase | H2O + oxepin-CoA <=> 3-oxo-5,6-dehydrosuberyl-CoA semialdehyde | intracellular | 3.7.1.16 | - | -
3-oxo-5,6-dehydrosuberyl-CoA semialdehyde:NADP+ oxidoreductase | H2O + 3-oxo-5,6-dehydrosuberyl-CoA semialdehyde + NADP(+) <=> 2 H(+) + 3-oxo-5,6-dehydrosuberyl-CoA + NADPH | intracellular | 1.17.1.7 | - | -
S-Adenosyl-L-methionine:caffeoyl-CoA 3-O-methyltransferase | H(+) + S-adenosyl-L-homocysteine + feruloyl-CoA <=> S-adenosyl-L-methionine + caffeoyl-CoA | intracellular | 2.1.1.104 | MetaCyc_GJID_2329_MONOMER | -
2-(1,2-epoxy-1,2-dihydrophenyl)acetyl-CoA isomerase | oxepin-CoA <=> 2-(1,2-epoxy-1,2-dihydrophenyl)acetyl-CoA | intracellular | 5.3.3.18 | - | -